One subsystem of Path2Models BMID000000140445, a genome-scale metabolic model of Puniceispirillum marinum (strain IMCC1322): 1 reaction and 5 genes.
The model assigns no subsystems; reactions are grouped by the KEGG pathway of their KEGG reaction, so a group may be only a fragment of its pathway. Arrows are two-way because the pipeline did not curate directions.

reaction | equation | compartment | EC | gene rule | PMID
Acetyl-CoA:carbon-dioxide ligase (ADP-forming) | H(+) + malonyl-CoA(5-) + ADP + phosphate ⇌ acetyl-CoA(4-) + ATP + bicarbonate | intracellular | 6.4.1.2 | SAR116_1039 or SAR116_1040 or SAR116_1258 or SAR116_1774 or SAR116_1916 | -

Subsystem: Tetracycline biosynthesis